iTgo2020_krishnan (maureencarey/paradigm): Other types of O-glycan biosynthesis
Organism: Toxoplasma gondii ME49
6 reactions and 4 genes.

- Protein serine + UDP-N-acetyl-D-galactosamine ⇌ UDP + -[GalNAc(alpha1->O)]Ser- in the cytosol. R05907_c (EC 2.4.1.41), encoded by TGME49_259530 or TGME49_278518 or TGME49_318730.
- UDP-N-acetyl-alpha-D-glucosamine + Protein serine ⇌ UDP + (GlcNAc)1(Ser/Thr)1 in the cytosol. R09304_c (EC 2.4.1.255), encoded by TGME49_273500.
- UDP-glucose + Protein serine ⇌ UDP + (Glc)1(Ser)1 in the cytosol. R09315_c (EC 2.4.1.-), no gene assigned.
- Protein serine + UDP-N-acetyl-D-galactosamine ⇌ UDP + -[GalNAc(alpha1->O)]Ser- in the endoplasmic reticulum. R05907_r, encoded by TGME49_259530 or TGME49_278518 or TGME49_318730.
- Protein serine + UDP-N-acetyl-alpha-D-glucosamine ⇌ UDP + (GlcNAc)1(Ser/Thr)1 in the endoplasmic reticulum. R09304_r, encoded by TGME49_273500.
- Protein serine + UDP-glucose ⇌ UDP + (Glc)1(Ser)1 in the endoplasmic reticulum. R09315_r, no gene assigned.